Path2Models BMID000000142013: Carbon fixation pathways in prokaryotes
Organism: Campylobacter jejuni subsp. jejuni serotype O:23/36 (strain 81-176)
24 reactions and 38 genes.
The model assigns no subsystems; reactions are grouped by the KEGG pathway of their KEGG reaction, so a group may be only a fragment of its pathway. Arrows are two-way because the pipeline did not curate directions.

- ADP + phosphate + succinyl-CoA(5-) <=> CoA + succinate(2-) + ATP in the intracellular. Succinate:CoA ligase (ADP-forming) (EC 6.2.1.4, 6.2.1.5), encoded by CJJ81176_0558 or CJJ81176_0559. KEGG R00405.
- H(+) + succinate(2-) + FAD <=> H(+) + FADH2 + fumarate(2-) in the intracellular. Succinate:(acceptor) oxidoreductase (EC 1.3.5.1, 1.3.99.1), encoded by CJJ81176_0432 or CJJ81176_0433 or CJJ81176_0434 or CJJ81176_0463 or CJJ81176_0464 or CJJ81176_0465. KEGG R00408.
- H2O + fumarate(2-) <=> (S)-malate in the intracellular. (S)-malate hydro-lyase (fumarate-forming) (EC 4.2.1.2), encoded by CJJ81176_1366. KEGG R01082.
- H(+) + NADH(2-) + oxaloacetate <=> NAD(+) + (S)-malate in the intracellular. (S)-malate:NAD+ oxidoreductase (EC 1.1.1.299, 1.1.1.37, 1.1.1.38), encoded by CJJ81176_0557. KEGG R00342.
- succinyl-CoA(5-) + (S)-malate <=> (S)-malyl-CoA + succinate(2-) in the intracellular. succinyl-CoA:malate CoA-transferase (EC 2.8.3.-), encoded by CJJ81176_0558 or CJJ81176_0559. KEGG R00406.
- H(+) + NADH(2-) + (6R)-5,10-methylenetetrahydrofolate <=> 5-methyltetrahydrofolate(2-) + NAD(+) in the intracellular. 5-methyltetrahydrofolate:NAD+ oxidoreductase (EC 1.5.1.20), encoded by CJJ81176_1217. KEGG R07168.
- H2O + cis-aconitate(3-) <=> isocitrate(3-) in the intracellular. isocitrate hydro-lyase (cis-aconitate-forming) (EC 4.2.1.3), encoded by CJJ81176_0852. KEGG R01900.
- CO(2) + 2-oxoglutarate + NADPH <=> NADP(+) + isocitrate(3-) in the intracellular. Isocitrate:NADP+ oxidoreductase (decarboxylating) (EC 1.1.1.42), encoded by CJJ81176_0556. KEGG R00267.
- H(+) + NADPH + acryloyl-CoA(4-) <=> NADP(+) + propionyl-CoA(4-) in the intracellular. propanoyl-CoA:NADP+ 2-oxidoreductase (EC 1.3.1.-, 1.3.1.84), encoded by CJJ81176_0386. KEGG R00919.
- (6R)-5,10-methylenetetrahydrofolate + NADP(+) <=> (6R)-5,10-methenyltetrahydrofolate + NADPH in the intracellular. 5,10-methylenetetrahydrofolate:NADP+ oxidoreductase (EC 1.5.1.5), encoded by CJJ81176_0871. KEGG R01220.
- H2O + (6R)-5,10-methenyltetrahydrofolate <=> H(+) + 10-formyltetrahydrofolate(2-) in the intracellular. 5,10-Methenyltetrahydrofolate 5-hydrolase (decyclizing) (EC 3.5.4.9, 6.3.4.3), encoded by CJJ81176_0871. KEGG R01655.
- ATP + formate + (6S)-5,6,7,8-tetrahydrofolate <=> 10-formyltetrahydrofolate(2-) + ADP + phosphate in the intracellular. Formate:tetrahydrofolate ligase (ADP-forming) (EC 3.5.4.9, 6.3.4.3), encoded by CJJ81176_0218 or CJJ81176_0976. KEGG R00943.
- formate + NADP(+) <=> CO(2) + NADPH in the intracellular. formate:NADP+ oxidoreductase (EC 1.2.1.2, 1.2.1.43), encoded by CJJ81176_1501 or CJJ81176_1502 or CJJ81176_1503 or CJJ81176_1504. KEGG R00134.
- 2 H(+) + CO(2) + 2 reduced ferredoxin + succinyl-CoA(5-) <=> CoA + 2 oxidized ferredoxin + 2-oxoglutarate in the intracellular. 2-oxoglutarate:ferredoxin oxidoreductase (decarboxylating) (EC 1.2.7.3), encoded by CJJ81176_0560 or CJJ81176_0561 or CJJ81176_0562 or CJJ81176_0563. KEGG R01197.
- H(+) + CO(2) + reduced ferredoxin + acetyl-CoA(4-) <=> CoA + oxidized ferredoxin + pyruvate in the intracellular. pyruvate:ferredoxin 2-oxidoreductase (CoA-acetylating) (EC 1.2.7.-, 1.2.7.1), encoded by CJJ81176_1469. KEGG R01196.
- pyruvate + ATP + bicarbonate <=> H(+) + oxaloacetate + ADP + phosphate in the intracellular. Pyruvate:carbon-dioxide ligase (ADP-forming) (EC 6.4.1.1), encoded by CJJ81176_0940 or CJJ81176_1056. KEGG R00344.
- CoA + citrate + ATP <=> acetyl-CoA(4-) + oxaloacetate + ADP + phosphate in the intracellular. acetyl-CoA:oxaloacetate C-acetyltransferase [(pro-S)-carboxymethyl-forming, ADP-phosphorylating] (EC 2.3.3.8, 4.1.3.6), encoded by CJJ81176_1675. KEGG R00352.
- diphosphate(3-) + AMP + acetyl-CoA(4-) <=> CoA + acetate + ATP in the intracellular. Acetate:CoA ligase (AMP-forming) (EC 6.2.1.1), encoded by CJJ81176_1522. KEGG R00235.
- acetyl phosphate(2-) + ADP <=> acetate + ATP in the intracellular. ATP:acetate phosphotransferase (EC 2.7.2.1, 2.7.2.15), encoded by CJJ81176_0712. KEGG R00315.
- CoA + acetyl phosphate(2-) <=> acetyl-CoA(4-) + phosphate in the intracellular. acetyl-CoA:phosphate acetyltransferase (EC 2.3.1.8), encoded by CJJ81176_0711. KEGG R00230.
- H(+) + malonyl-CoA(5-) + ADP + phosphate <=> acetyl-CoA(4-) + ATP + bicarbonate in the intracellular. Acetyl-CoA:carbon-dioxide ligase (ADP-forming) (EC 6.4.1.2), encoded by CJJ81176_0162 or CJJ81176_0470 or CJJ81176_1307 or CJJ81176_1308. KEGG R00742.
- H(+) + oxaloacetate + phosphate <=> CO(2) + H2O + phosphoenolpyruvate in the intracellular. phosphate:oxaloacetate carboxy-lyase (adding phosphate;phosphoenolpyruvate-forming) (EC 4.1.1.31), encoded by CJJ81176_0939. KEGG R00345.
- H2O + pyruvate + ATP <=> 2 H(+) + AMP + phosphoenolpyruvate + phosphate in the intracellular. ATP:pyruvate,water phosphotransferase (EC 2.7.9.2), encoded by CJJ81176_0415. KEGG R00199.
- H2O + cis-aconitate(3-) <=> citrate in the intracellular. citrate hydro-lyase (cis-aconitate-forming) (EC 4.2.1.3, 4.2.1.4), encoded by CJJ81176_0852. KEGG R01325.

Genes: CJJ81176_1522, CJJ81176_0560, CJJ81176_0561, CJJ81176_0562, CJJ81176_0563, CJJ81176_0558, CJJ81176_0559, CJJ81176_1366, CJJ81176_0852, CJJ81176_0557, CJJ81176_0940, CJJ81176_1056, CJJ81176_0711, CJJ81176_0712, CJJ81176_0556, CJJ81176_0162, CJJ81176_0470, CJJ81176_1307, CJJ81176_1308, CJJ81176_0386, CJJ81176_0432, CJJ81176_0433, CJJ81176_0434, CJJ81176_0463, CJJ81176_0464, CJJ81176_0465, CJJ81176_1217, CJJ81176_0871, CJJ81176_0218, CJJ81176_0976, CJJ81176_1675, CJJ81176_0939, CJJ81176_0415, CJJ81176_1469, CJJ81176_1501, CJJ81176_1502, CJJ81176_1503, CJJ81176_1504